One subsystem of Gut microbiome atlas model msp_1458, a genome-scale metabolic model of [Christensenellaceae] bacterium Phil10 (metagenomic species pangenome msp_1458): 15 reactions.
The model file names no subsystems; reactions are grouped by the subsystem or pathway that their identifiers have in BiGG, VMH, KEGG or MetaCyc, so a group may be only a fragment of its pathway.

1. 5,6,7,8-Tetrahydrofolate:NAD+ oxidoreductase, EC 1.5.1.3
   NADH + H+ + Dihydrofolate -> NAD + Tetrahydrofolate  (cytosol)

2. dihydrofolate reductase, EC 1.5.1.3
   2 NADP + Tetrahydrofolate -> 2 NADPH + 2 H+ + Folate  (cytosol)

3. 5,6,7,8-Tetrahydrofolate:NAD+ oxidoreductase, EC 1.5.1.3
   2 NAD + Tetrahydrofolate <-> 2 NADH + 2 H+ + Folate  (cytosol)

4. 5,6,7,8-Tetrahydrofolate:NADP+ oxidoreductase, EC 1.5.1.3
   NADPH + H+ + Dihydrofolate -> NADP + Tetrahydrofolate  (cytosol)

5. 5,10-methylenetetrahydrofolate:NADP+ oxidoreductase, EC 1.5.1.5
   NADP + 5-10-Methylenetetrahydrofolate <-> NADPH + 5-10-Methenyltetrahydrofolate  (cytosol)

6. 5,10-Methenyltetrahydrofolate 5-hydrolase(decyclizing), EC 3.5.4.9, 6.3.4.3
   H2O + 5-10-Methenyltetrahydrofolate <-> H+ + 10-Formyltetrahydrofolate  (cytosol)

7. 10-Formyltetrahydrofolate:L-methionyl-tRNA N-formyltransferase, EC 2.1.2.9
   10-Formyltetrahydrofolate + L-Methionyl-tRNA -> H+ + Tetrahydrofolate + N-Formylmethionyl-tRNA  (cytosol)

8. S-Aminomethyldihydrolipoylprotein:(6S)-tetrahydrofolate, EC 2.1.2.10
   H2O + 5-10-Methenyltetrahydrofolate <-> H+ + 5-Formyltetrahydrofolate  (cytosol)

9. 5-Formyltetrahydrofolate:L-glutamate N-formiminotransferase, EC 2.1.2.5
   L-Glutamate + 5-Formyltetrahydrofolate -> H+ + Tetrahydrofolate + N-Formyl-L-glutamate  (cytosol)

10. rxn03005, EC 2.1.2.2
   H2O + 5-10-Methenyltetrahydrofolate + GAR -> 2 H+ + Tetrahydrofolate + N-Formyl-GAR  (cytosol)

11. 5-methyltetrahydrofolate:NADP+ oxidoreductase, EC 1.5.1.20, 1.7.99.5
   NADPH + H+ + 5-10-Methylenetetrahydrofolate -> NADP + 5-Methyltetrahydrofolate  (cytosol)

12. Dihydrofolate:NAD+ oxidoreductase, EC 1.5.1.3
   NAD + Dihydrofolate -> NADH + H+ + Folate  (cytosol)

13. Dihydrofolate:NADP+ oxidoreductase, EC 1.5.1.3
   NADP + Dihydrofolate -> NADPH + H+ + Folate  (cytosol)

14. 5-Formiminotetrahydrofolate ammonia-lyase (cyclizing), EC 4.3.1.4
   2 H+ + 5-Formiminotetrahydrofolate -> NH3 + 5-10-Methenyltetrahydrofolate  (cytosol)

15. 5-methyltetrahydrofolate:NAD+ oxidoreductase, EC 1.5.1.20
   NADH + H+ + 5-10-Methylenetetrahydrofolate -> NAD + 5-Methyltetrahydrofolate  (cytosol)

Subsystem: One carbon pool by folate